One subsystem of AGORA2 Streptococcus mutans UA159, a genome-scale metabolic model of Streptococcus mutans UA159, version 2.01: 5 reactions and 9 genes.

1. Aminobutyraldehyde Dehydrogenase, EC 1.2.1.-, 1.2.1.19, 1.2.1.3
   4-Aminobutanal + H2O + NAD+ -> 4-Aminobutanoate + 2 H+ + NADH  (cytosol)
   Genes: NP_721384.1 or SMU_989

2. beta-Alanyl-CoA cmmonia-lyase
   beta-Alanyl-CoA <-> H+ + Ammonium + acryloyl-CoA(4-)  (cytosol)
   Genes: NP_720788.1 or SMU_335

3. beta-Alanyl-N(pai)-methyl-L-histidine hydrolase
   Anserine + H2O <-> 3-Methylhistidine + beta-alanine  (cytosol)
   Genes: SMU_1592

4. N-(D-1-carboxyethyl)-beta-alanine:NAD+ oxidoreductase(beta-alanine-forming)
   beta-Alanopine + H2O + NAD+ <-> beta-alanine + H+ + NADH + Pyruvate  (cytosol)
   Genes: SMU_947 or NP_721345.1

5. N-Acetyl-beta-alanine amidohydrolase
   H2O + N-Acetyl-beta-alanine <-> Acetate + beta-alanine  (cytosol)
   Genes: NP_720881.1 or SMU_435

Genes: NP_721384.1, SMU_989, NP_720788.1, SMU_335, SMU_1592, SMU_947, NP_721345.1, NP_720881.1, SMU_435

Subsystem: Beta-alanine metabolism